folate polyglutamylation in an organism or community that the file does not name
Subsystem of C_acetobutylicum (DriesClose/Validation-PaRMMoSaHN), a genome-scale metabolic model of an organism or community that the file does not name. It holds 7 reactions and 3 genes.

- ATP + L-Glutamate + Dihydropteroate → Phosphate + H+ + ADP + Dihydrofolate in the cytosol. 7,8-dihydropteroate:L-glutamate ligase (ADP-forming) (EC 6.3.2.12), encoded by BCPNCO_12275.
- ATP + L-Glutamate + Tetrahydrofolate → Phosphate + H+ + ADP + THF-L-glutamate in the cytosol. Tetrahydrofolate:L-glutamate gamma-ligase (ADP-forming) (EC 6.3.2.17), encoded by BCPNCO_12275.
- ATP + Formate + Tetrahydrofolate → Phosphate + ADP + 10-Formyltetrahydrofolate in the cytosol. Formate:tetrahydrofolate ligase (ADP-forming) (EC 6.3.4.3), encoded by BCPNCO_16350.
- ATP + L-Glutamate + 10-Formyltetrahydrofolate → Phosphate + H+ + ADP + 10-Formyl-THF-L-glutamate in the cytosol. 10-Formyltetrahydrofolate:L-glutamate ligase (ADP-forming) (EC 6.3.2.12), encoded by BCPNCO_12275.
- ATP + L-Glutamate + 10-Formyl-THF-L-glutamate → Phosphate + H+ + ADP + 10-Formyl-THF-polyglutamate in the cytosol. 10-Formyltetrahydrofolyl L-glutamate:L-glutamate gamma-ligase (ADP-forming) (EC 6.3.2.17), encoded by BCPNCO_12275.
- H2O + Glycine + 5-10-Methylenetetrahydrofolate ⇌ L-Serine + Tetrahydrofolate in the cytosol. 5,10-Methylenetetrahydrofolate:glycine hydroxymethyltransferase (EC 2.1.2.1), encoded by BCPNCO_11595.
- L-Serine + H4MPT → H2O + Glycine + 5,10-Methylenetetrahydromethanopterin in the cytosol. 5,10-methylenetetrahydromethanopterin:glycine hydroxymethyltransferase (EC 2.1.2.1), encoded by BCPNCO_11595. Closed in the default model.

Genes: BCPNCO_12275, BCPNCO_16350, BCPNCO_11595